cholesterol degradation to androstenedione II (cholesterol dehydrogenase) in Streptococcus danieliae
Subsystem of Streptococcus_danieliae_DSM22233.comb (thh32/MiMiC2), a genome-scale metabolic model of Streptococcus danieliae. It holds 18 reactions and 1 gene.
The model file names no subsystems; reactions are grouped by the subsystem or pathway that their identifiers have in BiGG, VMH, KEGG or MetaCyc, so a group may be only a fragment of its pathway.

reaction | equation | compartment | EC | gene rule | PMID
acetyl-CoA C-acyltransferase, putative / 3-ketoacyl-CoA thiolase, putative | CoA + 3alpha,7alpha-Dihydroxy-5beta-24-oxocholestanoyl-CoA => Propionyl-CoA + Chenodeoxyglycocholoyl-CoA | cytosol | 2.3.1.16 | NODE_26_length_3378_cov_1.158134_1367_396 | -
acetyl-CoA:propanoyl-CoA 2-C-acetyltransferase | Acetyl-CoA + Propionyl-CoA <=> CoA + 2-Methylacetoacetyl-CoA | cytosol | 2.3.1.16 | NODE_26_length_3378_cov_1.158134_1367_396 | -
rxn03796 | CoA + Benzoyl acetyl-CoA <=> H+ + Acetyl-CoA + Benzoyl-CoA | cytosol | 2.3.1.16 | NODE_26_length_3378_cov_1.158134_1367_396 | -
butanoyl-CoA:acetyl-CoA C-butanoyltransferase | Acetyl-CoA + Butyryl-CoA <=> CoA + 3-Oxohexanoyl-CoA | cytosol | 2.3.1.16, 2.3.1.9 | NODE_26_length_3378_cov_1.158134_1367_396 | -
Octanoyl-CoA:acetyl-CoA C-acyltransferase | Acetyl-CoA + Octanoyl-CoA <=> CoA + 3-Oxodecanoyl-CoA | cytosol | 2.3.1.16 | NODE_26_length_3378_cov_1.158134_1367_396 | -
myristoyl-CoA:acetylCoA C-myristoyltransferase | Acetyl-CoA + Myristoyl-CoA <=> CoA + 3-Oxopalmitoyl-CoA | cytosol | 2.3.1.16 | NODE_26_length_3378_cov_1.158134_1367_396 | -
Decanoyl-CoA:acetyl-CoA C-acyltransferase | Acetyl-CoA + Decanoyl-CoA <=> CoA + 3-Oxododecanoyl-CoA | cytosol | 2.3.1.16 | NODE_26_length_3378_cov_1.158134_1367_396 | -
Hexanoyl-CoA:acetyl-CoA C-acyltransferase | Acetyl-CoA + Hexanoyl-CoA <=> CoA + 3-Oxooctanoyl-CoA | cytosol | 2.3.1.16 | NODE_26_length_3378_cov_1.158134_1367_396 | -
Acyl-CoA:acetyl-CoA C-acyltransferase | Acetyl-CoA + Acyl-CoA <=> CoA + 3-Oxoacyl-CoA | cytosol | 2.3.1.16 | NODE_26_length_3378_cov_1.158134_1367_396 | -
Lauroyl-CoA:acetyl-CoA C-acyltransferase | Acetyl-CoA + Lauroyl-CoA <=> CoA + 3-Oxotetradecanoyl-CoA | cytosol | 2.3.1.16 | NODE_26_length_3378_cov_1.158134_1367_396 | -
rxn07681 | Acetyl-CoA + OPC6-CoA <=> CoA + 3-Oxo-OPC8-CoA | cytosol | 2.3.1.16 | NODE_26_length_3378_cov_1.158134_1367_396 | -
rxn07685 | Acetyl-CoA + OPC4-CoA <=> CoA + 3-Oxo-OPC6-CoA | cytosol | 2.3.1.16 | NODE_26_length_3378_cov_1.158134_1367_396 | -
rxn07689 | Acetyl-CoA + (+)-7-Isojasmonic acid CoA <=> CoA + 3-Oxo-OPC4-CoA | cytosol | 2.3.1.16 | NODE_26_length_3378_cov_1.158134_1367_396 | -
rxn07727 | Acetyl-CoA + (4Z,7Z,10Z,13Z,16Z,19Z)-Docosahexaenoyl-CoA <=> CoA + (6Z,9Z,12Z,15Z,18Z,21Z)-3-Oxotetracosahexa-6,9,12,15,18,21-enoyl-CoA | cytosol | 2.3.1.16 | NODE_26_length_3378_cov_1.158134_1367_396 | -
rxn07743 | Acetyl-CoA + (4Z,7Z,10Z,13Z,16Z)-Docosapentaenoyl-CoA <=> CoA + (6Z,9Z,12Z,15Z,18Z)-3-Oxotetracosapenta-6,9,12,15,18-enoyl-CoA | cytosol | 2.3.1.16 | NODE_26_length_3378_cov_1.158134_1367_396 | -
7-methyl-3-oxo-6-octenoyl-CoA:acetyl-CoA C-acyltransferase | CoA + 7-Methyl-3-oxo-6-octenoyl-CoA <=> Acetyl-CoA + 5-Methylhex-4-enoyl-CoA | cytosol | 2.3.1.16 | NODE_26_length_3378_cov_1.158134_1367_396 | -
3-methylcrotonyl-CoA:acetyl-CoA C-acyltransferase | CoA + 5-Methyl-3-oxo-4-hexenoyl-CoA <=> H+ + Acetyl-CoA + Dimethylacryloyl-CoA | cytosol | 2.3.1.16 | NODE_26_length_3378_cov_1.158134_1367_396 | -
3-ketoacyl-CoA thiolase | CoA + 3-Oxostearoyl-CoA => H+ + Acetyl-CoA + Palmitoyl-CoA | cytosol | 2.3.1.16 | NODE_26_length_3378_cov_1.158134_1367_396 | -